One subsystem of Path2Models BMID000000140762, a genome-scale metabolic model of Chlorobium phaeobacteroides (strain DSM 266): 18 reactions and 7 genes.
The model assigns no subsystems; reactions are grouped by the KEGG pathway of their KEGG reaction, so a group may be only a fragment of its pathway. Arrows are two-way because the pipeline did not curate directions.

1. Succinate-semialdehyde:NADP+ oxidoreductase, EC 1.2.1.16, 1.2.1.79
   2 H(+) + succinate(2-) + NADPH <=> 4-oxobutanoate + H2O + NADP(+)  (intracellular)
   Genes: Cpha266_2070

2. 3-Methoxy-4-hydroxyphenylglycolaldehyde:NADP+ oxidoreductase, EC 1.2.1.5
   H(+) + H(+) + vanillylmandelate + NADPH <=> 3-methoxy-4-hydroxyphenylglycolaldehyde + H2O + NADP(+)  (intracellular)
   Genes: Cpha266_2158

3. 3-Methoxy-4-hydroxyphenylglycolaldehyde:NAD+ oxidoreductase, EC 1.2.1.3, 1.2.1.5
   2 H(+) + NADH(2-) + vanillylmandelate <=> 3-methoxy-4-hydroxyphenylglycolaldehyde + H2O + NAD(+)  (intracellular)
   Genes: Cpha266_2158

4. Succinate-semialdehyde:NAD+ oxidoreductase, EC 1.2.1.16, 1.2.1.24
   2 H(+) + NADH(2-) + succinate(2-) <=> 4-oxobutanoate + H2O + NAD(+)  (intracellular)
   Genes: Cpha266_2070

5. 3,4-Dihydroxymandelaldehyde:NAD+ oxidoreductase, EC 1.2.1.3, 1.2.1.5
   H(+) + H(+) + NADH(2-) + 3,4-dihydroxymandelate <=> 3,4-dihydroxymandelaldehyde + H2O + NAD(+)  (intracellular)
   Genes: Cpha266_2158

6. 3,4-Dihydroxymandelaldehyde:NADP+ oxidoreductase, EC 1.2.1.5
   H(+) + H(+) + 3,4-dihydroxymandelate + NADPH <=> 3,4-dihydroxymandelaldehyde + H2O + NADP(+)  (intracellular)
   Genes: Cpha266_2158

7. 3,4-dihydroxyphenylethyleneglycol:NAD+ oxidoreductase, EC 1.1.1.1
   3,4-dihydroxyphenylethyleneglycol + NAD(+) <=> H(+) + NADH(2-) + 3,4-dihydroxymandelaldehyde  (intracellular)
   Genes: MetaCyc_GHX4_1019_MONOMER

8. 3,4-Dihydroxyphenylacetaldehyde:NAD+ oxidoreductase, EC 1.2.1.29, 1.2.1.3, 1.2.1.5
   2 H(+) + NADH(2-) + (3,4-dihydroxyphenyl)acetate <=> 3,4-dihydroxyphenylacetaldehyde + H2O + NAD(+)  (intracellular)
   Genes: Cpha266_2158

9. 3,4-Dihydroxyphenylacetaldehyde:NADP+ oxidoreductase, EC 1.2.1.5
   H(+) + H(+) + NADPH + (3,4-dihydroxyphenyl)acetate <=> 3,4-dihydroxyphenylacetaldehyde + H2O + NADP(+)  (intracellular)
   Genes: Cpha266_2158

10. 3-Methoxy-4-hydroxyphenylacetaldehyde:NADP+ oxidoreductase, EC 1.2.1.5
   H2O + (4-hydroxy-3-methoxyphenyl)acetaldehyde + NADP(+) <=> H(+) + H(+) + homovanillate + NADPH  (intracellular)
   Genes: Cpha266_2158

11. 3-Methoxy-4-hydroxyphenylacetaldehyde:NAD+ oxidoreductase, EC 1.2.1.5
   H2O + (4-hydroxy-3-methoxyphenyl)acetaldehyde + NAD(+) <=> H(+) + H(+) + NADH(2-) + homovanillate  (intracellular)
   Genes: Cpha266_2158

12. 4-Hydroxyphenylacetaldehyde:NAD+ oxidoreductase, EC 1.2.1.29, 1.2.1.5, 1.2.1.53
   H2O + (4-hydroxyphenyl)acetaldehyde + NAD(+) <=> 2 H(+) + NADH(2-) + 4-hydroxyphenylacetate  (intracellular)
   Genes: Cpha266_2158

13. 4-Hydroxyphenylacetaldehyde:NADP+ oxidoreductase, EC 1.2.1.5
   H2O + (4-hydroxyphenyl)acetaldehyde + NADP(+) <=> H(+) + H(+) + 4-hydroxyphenylacetate + NADPH  (intracellular)
   Genes: Cpha266_2158

14. 4-Hydroxyphenylethanol:NAD+ oxidoreductase, EC 1.1.1.1, 1.1.1.90
   H(+) + NADH(2-) + (4-hydroxyphenyl)acetaldehyde <=> 2-(4-hydroxyphenyl)ethanol + NAD(+)  (intracellular)
   Genes: MetaCyc_GHX4_1019_MONOMER

15. L-tyrosine:2-oxoglutarate aminotransferase, EC 2.6.1.1, 2.6.1.5, 2.6.1.57, 2.6.1.9
   2-oxoglutarate + L-tyrosine zwitterion <=> 3-(4-hydroxyphenyl)pyruvate + L-glutamate  (intracellular)
   Genes: Cpha266_1014 or Cpha266_1412 or MetaCyc_GHX4_2011_MONOMER

16. L-Tyrosine:oxygen oxidoreductase (deaminating), EC 1.4.3.2
   H(+) + H2O + dioxygen + L-tyrosine zwitterion <=> H(+) + NH4(+) + 3-(4-hydroxyphenyl)pyruvate + hydrogen peroxide  (intracellular)
   Genes: Cpha266_1014 or Cpha266_1412

17. L-tyrosine:pyruvate aminotransferase, EC 2.6.1.58
   pyruvate + L-tyrosine zwitterion <=> 3-(4-hydroxyphenyl)pyruvate + L-alanine zwitterion  (intracellular)
   Genes: Cpha266_1014 or Cpha266_1412

18. 4-fumarylacetoacetate fumarylhydrolase, EC 3.7.1.2
   H2O + 4-fumarylacetoacetate(2-) <=> H(+) + acetoacetate + fumarate(2-)  (intracellular)
   Genes: MetaCyc_GHX4_1363_MONOMER

Subsystem: Tyrosine metabolism